Path2Models BMID000000140553: Reactions with no subsystem (part 2 of 7)
Organism: Bacillus megaterium (strain ATCC 12872 / QMB1551)
934 reactions and 754 genes.

- H(+) + 3-oxo-24-(isopropanoyl)-cholest-4,24-dien-26-oyl-CoA + ADP + phosphate ⇌ 3-oxo-24-ethyl-cholest-4,24-dien-26-oyl-CoA + ATP + bicarbonate in the intracellular. MNXR22361_i (EC 6.4.1.-), no gene assigned.
- 3-oxo-24-ethyl-cholest-4,24-dien-26-oyl-CoA + AH2 ⇌ 3-oxo-24-ethyl-cholest-4-en-26-oyl-CoA + an oxidized electron acceptor in the intracellular. MNXR62687_i (EC 1.3.99.-), no gene assigned.
- 2 H(+) + 3-oxo-24-ethyl-cholest-4-en-26-oate + CoA + ATP ⇌ 3-oxo-24-ethyl-cholest-4-en-26-oyl-CoA + diphosphate(3-) + AMP in the intracellular. MNXR22363_i (EC 6.2.1.-), no gene assigned.
- H(+) + an apo glycine-cleavage complex H protein + lipoate + ATP ⇌ diphosphate(3-) + AMP + a [glycine-cleavage complex H protein] N6-lipoyl-L-lysine in the intracellular. MNXR24114_i (EC 2.7.7.63), encoded by MetaCyc_GHSY_4481_MONOMER.
- glycine + a [glycine-cleavage complex H protein] N6-lipoyl-L-lysine ⇌ a [glycine-cleavage complex H protein] N6-aminomethyldihydrolipoyl-L-lysine + CO(2) in the intracellular. MNXR20389_i (EC 1.4.4.2), encoded by MetaCyc_GHSY_4483_MONOMER or MetaCyc_GHSY_4484_MONOMER.
- a [glycine-cleavage complex H protein] N6-aminomethyldihydrolipoyl-L-lysine + (6S)-5,6,7,8-tetrahydrofolate ⇌ a [glycine-cleavage complex H protein] N6-dihydrolipoyl-L-lysine + NH4(+) + (6R)-5,10-methylenetetrahydrofolate in the intracellular. MNXR20390_i (EC 2.1.2.10), encoded by MetaCyc_GHSY_5620_MONOMER or MetaCyc_GHSY_4485_MONOMER.
- H(+) + NADH(2-) + a [glycine-cleavage complex H protein] N6-lipoyl-L-lysine ⇌ a [glycine-cleavage complex H protein] N6-dihydrolipoyl-L-lysine + NAD(+) in the intracellular. MNXR23378_i (EC 1.8.1.4), no gene assigned.
- 3 H(+) + 2 NADH(2-) + L-histidine zwitterion ⇌ L-histidinol(1+) + H2O + 2 NAD(+) in the intracellular. L-Histidinol:NAD+ oxidoreductase (EC 1.1.1.23), encoded by BMQ_5069 or MetaCyc_GHSY_5069_MONOMER.
- H(+) + NADH(2-) + D-mannopyranose ⇌ D-mannitol + NAD(+) in the intracellular. mannitol:NAD+ 1-oxidoreductase (EC 1.1.1.255), encoded by MetaCyc_GHSY_204_MONOMER.
- 2 H(+) + NADH(2-) + urate ⇌ 9H-xanthine + H2O + NAD(+) in the intracellular. MNXR26379_i (EC 1.17.1.4), encoded by MetaCyc_GHSY_2567_MONOMER or MetaCyc_GHSY_2568_MONOMER or MetaCyc_GHSY_2569_MONOMER.
- H(+) + NADH(2-) + keto-D-fructuronate ⇌ D-mannonate + NAD(+) in the intracellular. MNXR37188_i (EC 1.1.1.57), no gene assigned.
- H(+) + NADH(2-) + D-tagaturonate ⇌ D-altronate + NAD(+) in the intracellular. MNXR4977_i (EC 1.1.1.58), no gene assigned.
- H(+) + NADH(2-) + 3-oxo-fatty acyl-CoA(4-) ⇌ a (3S)-3-hydroxyacyl-CoA + NAD(+) in the intracellular. MNXR61444_i (EC 1.1.1.211, 1.1.1.35), encoded by MetaCyc_GHSY_5007_MONOMER or MetaCyc_GHSY_2357_MONOMER or MetaCyc_GHSY_4732_MONOMER.
- a (3R)-3-hydroxyacyl-CoA ⇌ a (3S)-3-hydroxyacyl-CoA in the intracellular. MNXR20609_i (EC 5.1.2.3), encoded by MetaCyc_GHSY_2357_MONOMER.
- H2O + a trans-2-enoyl-CoA ⇌ a (3S)-3-hydroxyacyl-CoA in the intracellular. MNXR20333_i (EC 4.2.1.17, 4.2.1.74), encoded by MetaCyc_GHSY_5007_MONOMER or MetaCyc_GHSY_572_MONOMER or MetaCyc_GHSY_610_MONOMER or MetaCyc_GHSY_2358_MONOMER or MetaCyc_GHSY_2364_MONOMER or MetaCyc_GHSY_4292_MONOMER.
- H(+) + NADH(2-) + lipoamide ⇌ (R)-dihydrolipoamide + NAD(+) in the intracellular. Dihydrolipoamide:NAD+ oxidoreductase (EC 1.8.1.4), encoded by MetaCyc_GHSY_1349_MONOMER or MetaCyc_GHSY_1882_MONOMER or MetaCyc_GHSY_4440_MONOMER.
- (R)-dihydrolipoamide + acetyl-CoA(4-) ⇌ CoA + S-acetyldihydrolipoamide in the intracellular. MNXR55828_i (EC 2.3.1.12), encoded by MetaCyc_GHSY_1348_MONOMER or MetaCyc_GHSY_1881_MONOMER.
- H(+) + NADH(2-) + a [pyruvate dehydrogenase E2 protein] N6-lipoyl-L-lysine ⇌ a [pyruvate dehydrogenase E2 protein] N6-dihydrolipoyl-L-lysine + NAD(+) in the intracellular. MNXR24110_i (EC 1.8.1.4), encoded by MetaCyc_GHSY_1349_MONOMER or MetaCyc_GHSY_1882_MONOMER or MetaCyc_GHSY_4440_MONOMER.
- CoA + a [pyruvate dehydrogenase E2 protein] N6-S-acetyldihydrolipoyl-L-lysine ⇌ a [pyruvate dehydrogenase E2 protein] N6-dihydrolipoyl-L-lysine + acetyl-CoA(4-) in the intracellular. MNXR24111_i (EC 2.3.1.12), encoded by MetaCyc_GHSY_1348_MONOMER or MetaCyc_GHSY_1881_MONOMER.
- CoA + 3,22-dioxochol-4-en-24-oyl-CoA ⇌ acetyl-CoA(4-) + 3-oxo-23,24-bisnorchol-4-en-22-oyl-CoA in the intracellular. MNXR22325_i (EC 2.3.1.16), encoded by MetaCyc_GHSY_5006_MONOMER.
- 3-oxo-23,24-bisnorchol-4-en-22-oyl-CoA + an oxidized electron acceptor ⇌ 3-oxo-23,24-bisnorchol-4,17(20)-dien-22-oyl-CoA + AH2 in the intracellular. MNXR62678_i (EC 1.3.99.-), no gene assigned.
- 3-oxo-23,24-bisnorchol-4,17(20)-dien-22-oyl-CoA + H2O ⇌ 3-oxo-23,24-bisnorchol-4-en-17-ol-22-oyl-CoA in the intracellular. MNXR22339_i (EC 4.2.1.-), no gene assigned.
- androstenedione + propanoyl-CoA ⇌ 3-oxo-23,24-bisnorchol-4-en-17-ol-22-oyl-CoA in the intracellular. MNXR62679_i (EC 2.3.1.-), no gene assigned.
- 3-oxochol-4-en-24-oyl-CoA + an oxidized electron acceptor ⇌ 3-oxochol-4,22-dien-24-oyl-CoA + AH2 in the intracellular. MNXR62673_i (EC 1.3.99.-), no gene assigned.
- 3-oxochol-4,22-dien-24-oyl-CoA + H2O ⇌ 22-hydroxy-3-oxochol-4-en-24-oyl-CoA in the intracellular. MNXR22323_i (EC 4.2.1.-), no gene assigned.
- H(+) + NADH(2-) + 3,22-dioxochol-4-en-24-oyl-CoA ⇌ NAD(+) + 22-hydroxy-3-oxochol-4-en-24-oyl-CoA in the intracellular. MNXR22324_i (EC 1.1.1.35), encoded by MetaCyc_GHSY_5007_MONOMER or MetaCyc_GHSY_2357_MONOMER or MetaCyc_GHSY_4732_MONOMER.
- H(+) + NADH(2-) + a [2-oxoglutarate dehydrogenase E2 protein] N6-lipoyl-L-lysine ⇌ a [2-oxoglutarate dehydrogenase E2 protein] N6-dihydrolipoyl-L-lysine + NAD(+) in the intracellular. MNXR22917_i (EC 1.8.1.4), encoded by MetaCyc_GHSY_1349_MONOMER or MetaCyc_GHSY_1882_MONOMER or MetaCyc_GHSY_4440_MONOMER.
- H(+) + a [2-oxoglutarate dehydrogenase E2 protein] N6-dihydrolipoyl-L-lysine + succinyl-CoA ⇌ CoA + a [2-oxoglutarate dehydrogenase E2 protein] N6-S-succinyldihydrolipoyl-L-lysine in the intracellular. MNXR63852_i (EC 2.3.1.61), encoded by MetaCyc_GHSY_2896_MONOMER.
- 2 H(+) + a [2-oxoglutarate dehydrogenase E2 protein] N6-lipoyl-L-lysine + 2-oxoglutarate ⇌ a [2-oxoglutarate dehydrogenase E2 protein] N6-S-succinyldihydrolipoyl-L-lysine + CO(2) in the intracellular. MNXR19607_i (EC 1.2.4.2), encoded by MetaCyc_GHSY_1960_MONOMER or MetaCyc_GHSY_2897_MONOMER.
- a cis,cis-delta17,29-C48:2-[acp] + a malonyl-[acp] ⇌ a cis,cis-delta19,31-3-oxo-C50:2-[acp] + CO(2) + holo-[acyl-carrier protein] in the intracellular. MNXR64087_i (EC 2.3.1.179), encoded by MetaCyc_GHSY_5403_MONOMER.
- H(+) + a cis,cis-delta19,31-3-oxo-C50:2-[acp] + NADPH ⇌ a cis,cis-delta19,31-3-hydroxyC50:2-[acp] + NADP(+) in the intracellular. MNXR64091_i (EC 1.1.1.100), encoded by MetaCyc_GHSY_5623_MONOMER or MetaCyc_GHSY_638_MONOMER or MetaCyc_GHSY_2020_MONOMER or MetaCyc_GHSY_2187_MONOMER or MetaCyc_GHSY_2354_MONOMER or MetaCyc_GHSY_3461_MONOMER or MetaCyc_GHSY_4125_MONOMER or MetaCyc_GHSY_4221_MONOMER.
- H(+) + NADPH + a trans-2,trans-4-dienoyl-CoA ⇌ a trans-2-enoyl-CoA + NADP(+) in the intracellular. MNXR22990_i (EC 1.3.1.34), encoded by MetaCyc_GHSY_1323_MONOMER.
- a cis-3-enoyl-CoA ⇌ a trans-2-enoyl-CoA in the intracellular. MNXR20332_i (EC 5.3.3.8), encoded by MetaCyc_GHSY_2357_MONOMER.
- H2O + a trans-2-enoyl-CoA ⇌ a (3R)-3-hydroxyacyl-CoA in the intracellular. MNXR22911_i (EC 4.2.1.119), encoded by MetaCyc_GHSY_5007_MONOMER.
- H(+) + 3-oxo-fatty acyl-CoA(4-) + NADPH ⇌ NADP(+) + a (3R)-3-hydroxyacyl-CoA in the intracellular. MNXR62894_i (EC 1.1.1.36), encoded by MetaCyc_GHSY_1230_MONOMER.
- a cis-2-enoyl-CoA + H2O ⇌ a (3R)-3-hydroxyacyl-CoA in the intracellular. MNXR22956_i (EC 4.2.1.17), encoded by MetaCyc_GHSY_5007_MONOMER or MetaCyc_GHSY_572_MONOMER or MetaCyc_GHSY_610_MONOMER or MetaCyc_GHSY_2358_MONOMER or MetaCyc_GHSY_2364_MONOMER or MetaCyc_GHSY_4292_MONOMER.
- NADPH + a trans-2,trans-4-dienoyl-CoA ⇌ NADP(+) + a trans-3-enoyl-CoA in the intracellular. MNXR22202_i (EC 1.3.1.34), encoded by MetaCyc_GHSY_1323_MONOMER.
- H(+) + NADP(+) + a trans-3-enoyl-CoA ⇌ a 2-trans-4-cis-dienoyl-CoA + NADPH in the intracellular. MNXR22954_i (EC 1.3.1.34), encoded by MetaCyc_GHSY_1323_MONOMER.
- H(+) + trans-Δ2, cis-Δ4-decadienoyl-CoA + NADPH ⇌ NADP(+) + trans-dec-2-enoyl-CoA in the intracellular. MNXR20300_i (EC 1.3.1.34), encoded by MetaCyc_GHSY_1323_MONOMER.
- an oxidized electron-transfer flavoprotein + decanoyl-CoA ⇌ a reduced electron-transfer flavoprotein + trans-dec-2-enoyl-CoA in the intracellular. MNXR63112_i (EC 1.3.8.7), encoded by MetaCyc_GHSY_871_MONOMER or MetaCyc_GHSY_873_MONOMER or MetaCyc_GHSY_2353_MONOMER or MetaCyc_GHSY_2362_MONOMER or MetaCyc_GHSY_2925_MONOMER or MetaCyc_GHSY_3327_MONOMER or MetaCyc_GHSY_4541_MONOMER or MetaCyc_GHSY_5005_MONOMER or MetaCyc_GHSY_5182_MONOMER or MetaCyc_GHSY_5183_MONOMER.
- crotonoyl-CoA(4-) + a reduced electron-transfer flavoprotein ⇌ an oxidized electron-transfer flavoprotein + butanoyl-CoA in the intracellular. MNXR20180_i (EC 1.3.8.1), encoded by MetaCyc_GHSY_4442_MONOMER.
- an oxidized electron-transfer flavoprotein + a short-chain 2,3,4-saturated fatty acyl CoA ⇌ a reduced electron-transfer flavoprotein + a short-chain trans-2,3-dehydroacyl-CoA in the intracellular. MNXR62994_i (EC 1.3.8.1), encoded by MetaCyc_GHSY_4442_MONOMER.
- a reduced electron-transfer flavoprotein + L-glutamine residue ⇌ an ubiquinol + an oxidized electron-transfer flavoprotein in the intracellular. MNXR61470_i (EC 1.5.5.1), encoded by MetaCyc_GHSY_3657_MONOMER.
- (S)-dihydroorotate + L-glutamine residue ⇌ an ubiquinol + orotate in the intracellular. MNXR63948_i (EC 1.3.5.2, 1.3.99.11), encoded by MetaCyc_GHSY_4251_MONOMER or MetaCyc_GHSY_4423_MONOMER.
- nitrite + H2O + L-glutamine residue ⇌ an ubiquinol + nitrate in the intracellular. MNXR63940_i (EC 1.7.99.4), encoded by MetaCyc_GHSY_777_MONOMER or MetaCyc_GHSY_778_MONOMER.
- H(+) + NADH(2-) + L-glutamine residue ⇌ an ubiquinol + NAD(+) in the intracellular. MNXR63912_i (EC 1.6.5.3, 1.6.5.9), encoded by MetaCyc_GHSY_1257_MONOMER or MetaCyc_GHSY_2233_MONOMER.
- succinate(2-) + L-glutamine residue ⇌ an ubiquinol + fumarate(2-) in the intracellular. MNXR64189_i (EC 1.3.5.1), encoded by MetaCyc_GHSY_4724_MONOMER.
- 5 H(+) + NADH(2-) + L-glutamine residue ⇌ 4 H(+) + an ubiquinol + NAD(+) in the intracellular. MNXR62045_i (EC 1.6.5.3), encoded by MetaCyc_GHSY_1257_MONOMER or MetaCyc_GHSY_2233_MONOMER.
- ethanol + L-glutamine residue ⇌ an ubiquinol + acetaldehyde in the intracellular. MNXR62271_i (EC 1.1.5.5), encoded by MetaCyc_GHSY_1767_MONOMER or MetaCyc_GHSY_3199_MONOMER.
- 4 H(+) + 2 H2O + 2 L-glutamine residue ⇌ 4 H(+) + 2 an ubiquinol + dioxygen in the intracellular. MNXR63906_i (EC 1.10.3.-), encoded by MetaCyc_GHSY_4878_MONOMER or MetaCyc_GHSY_4879_MONOMER or MetaCyc_GHSY_5230_MONOMER or MetaCyc_GHSY_5231_MONOMER.
- 5 H(+) + 2 H2O + 2 L-glutamine residue ⇌ 5 H(+) + 2 an ubiquinol + dioxygen in the intracellular. MNXR62587_i (EC 1.10.3.10, 1.10.3.11), encoded by MetaCyc_GHSY_4878_MONOMER or MetaCyc_GHSY_4879_MONOMER or MetaCyc_GHSY_5230_MONOMER or MetaCyc_GHSY_5231_MONOMER.
- 2 a reduced c-type cytochrome + L-glutamine residue ⇌ an ubiquinol + 2 ferricytochrome c in the intracellular. MNXR61449_i (EC 1.10.2.2), no gene assigned.
- beta-D-glucose + L-glutamine residue ⇌ an ubiquinol + D-glucono-1,5-lactone in the intracellular. MNXR61961_i (EC 1.1.5.2), no gene assigned.
- L-glutamine residue + sn-glycerol 3-phosphate(2-) ⇌ an ubiquinol + glycerone phosphate in the intracellular. MNXR63900_i (EC 1.1.5.3), no gene assigned.
- pyruvate + glycerone phosphate ⇌ glycerone + phosphoenolpyruvate in the intracellular. Phosphoenolpyruvate:glycerone phosphotransferase (EC 2.7.1.121), encoded by MetaCyc_GHSY_1806_MONOMER.
- pyruvate + 3'-phospho-L-histidine ⇌ a [protein]-L-histidine + phosphoenolpyruvate in the intracellular. MNXR61613_i (EC 2.7.3.9), encoded by MetaCyc_GHSY_1304_MONOMER.
- 3'-phospho-L-histidine + alpha-lactose ⇌ lactose 6-phosphate + a [protein]-L-histidine in the intracellular. MNXR62005_i (EC 2.7.1.69), encoded by MetaCyc_GHSY_203_MONOMER or MetaCyc_GHSY_769_MONOMER or MetaCyc_GHSY_770_MONOMER or MetaCyc_GHSY_771_MONOMER or MetaCyc_GHSY_882_MONOMER or MetaCyc_GHSY_956_MONOMER or MetaCyc_GHSY_1012_MONOMER or MetaCyc_GHSY_1013_MONOMER or MetaCyc_GHSY_1021_MONOMER or MetaCyc_GHSY_1022_MONOMER or MetaCyc_GHSY_1023_MONOMER or MetaCyc_GHSY_1175_MONOMER or MetaCyc_GHSY_1302_MONOMER or MetaCyc_GHSY_1303_MONOMER or MetaCyc_GHSY_1588_MONOMER or MetaCyc_GHSY_1589_MONOMER or MetaCyc_GHSY_1590_MONOMER or MetaCyc_GHSY_1591_MONOMER or MetaCyc_GHSY_2132_MONOMER or MetaCyc_GHSY_3202_MONOMER or MetaCyc_GHSY_3203_MONOMER or MetaCyc_GHSY_3204_MONOMER or MetaCyc_GHSY_3353_MONOMER or MetaCyc_GHSY_3478_MONOMER or MetaCyc_GHSY_4017_MONOMER or MetaCyc_GHSY_5057_MONOMER or MetaCyc_GHSY_5218_MONOMER.
- H2O + a [protein]-L-histidine + D-fructofuranose 1-phosphate(2-) ⇌ keto-D-fructose + 3'-phospho-L-histidine in the intracellular. MNXR61950_i (EC 2.7.1.69), encoded by MetaCyc_GHSY_203_MONOMER or MetaCyc_GHSY_769_MONOMER or MetaCyc_GHSY_770_MONOMER or MetaCyc_GHSY_771_MONOMER or MetaCyc_GHSY_882_MONOMER or MetaCyc_GHSY_956_MONOMER or MetaCyc_GHSY_1012_MONOMER or MetaCyc_GHSY_1013_MONOMER or MetaCyc_GHSY_1021_MONOMER or MetaCyc_GHSY_1022_MONOMER or MetaCyc_GHSY_1023_MONOMER or MetaCyc_GHSY_1175_MONOMER or MetaCyc_GHSY_1302_MONOMER or MetaCyc_GHSY_1303_MONOMER or MetaCyc_GHSY_1588_MONOMER or MetaCyc_GHSY_1589_MONOMER or MetaCyc_GHSY_1590_MONOMER or MetaCyc_GHSY_1591_MONOMER or MetaCyc_GHSY_2132_MONOMER or MetaCyc_GHSY_3202_MONOMER or MetaCyc_GHSY_3203_MONOMER or MetaCyc_GHSY_3204_MONOMER or MetaCyc_GHSY_3353_MONOMER or MetaCyc_GHSY_3478_MONOMER or MetaCyc_GHSY_4017_MONOMER or MetaCyc_GHSY_5057_MONOMER or MetaCyc_GHSY_5218_MONOMER.
- H(+) + ADP + beta-D-fructofuranose 6-phosphate(2-) ⇌ keto-D-fructose + ATP in the intracellular. MNXR37417_i (EC 2.7.1.4), encoded by MetaCyc_GHSY_1157_MONOMER or MetaCyc_GHSY_2084_MONOMER.
- D-glucopyranose ⇌ keto-D-fructose in the intracellular. MNXR61962_i (EC 5.3.1.5), encoded by MetaCyc_GHSY_1864_MONOMER.
- sucrose + 3'-phospho-L-histidine ⇌ a [protein]-L-histidine + sugar phosphate in the intracellular. MNXR61610_i (EC 2.7.1.69), encoded by MetaCyc_GHSY_203_MONOMER or MetaCyc_GHSY_769_MONOMER or MetaCyc_GHSY_770_MONOMER or MetaCyc_GHSY_771_MONOMER or MetaCyc_GHSY_882_MONOMER or MetaCyc_GHSY_956_MONOMER or MetaCyc_GHSY_1012_MONOMER or MetaCyc_GHSY_1013_MONOMER or MetaCyc_GHSY_1021_MONOMER or MetaCyc_GHSY_1022_MONOMER or MetaCyc_GHSY_1023_MONOMER or MetaCyc_GHSY_1175_MONOMER or MetaCyc_GHSY_1302_MONOMER or MetaCyc_GHSY_1303_MONOMER or MetaCyc_GHSY_1588_MONOMER or MetaCyc_GHSY_1589_MONOMER or MetaCyc_GHSY_1590_MONOMER or MetaCyc_GHSY_1591_MONOMER or MetaCyc_GHSY_2132_MONOMER or MetaCyc_GHSY_3202_MONOMER or MetaCyc_GHSY_3203_MONOMER or MetaCyc_GHSY_3204_MONOMER or MetaCyc_GHSY_3353_MONOMER or MetaCyc_GHSY_3478_MONOMER or MetaCyc_GHSY_4017_MONOMER or MetaCyc_GHSY_5057_MONOMER or MetaCyc_GHSY_5218_MONOMER.
- oxaloacetate + phosphate ⇌ bicarbonate + phosphoenolpyruvate in the intracellular. MNXR6776_i (EC 4.1.1.31), encoded by MetaCyc_GHSY_811_MONOMER.
- H(+) + NADH(2-) + bicarbonate + propanoyl-CoA ⇌ CoA + H2O + 2-methyl-3-oxopropanoate + NAD(+) in the intracellular. MNXR61460_i (EC 1.2.1.27), encoded by MetaCyc_GHSY_490_MONOMER or MetaCyc_GHSY_3468_MONOMER or MetaCyc_GHSY_4418_MONOMER.
- H(+) + NADH(2-) + a [lipoyl-carrier protein] N6-lipoyl-L-lysine ⇌ a [lipoyl-carrier protein] N6-dihydrolipoyl-L-lysine + NAD(+) in the intracellular. MNXR61473_i (EC 1.8.1.4), encoded by MetaCyc_GHSY_1349_MONOMER or MetaCyc_GHSY_1882_MONOMER or MetaCyc_GHSY_4440_MONOMER.
- H(+) + NADH(2-) + bicarbonate + propanoyl-CoA ⇌ CoA + H2O + NAD(+) + (S)-methylmalonate semialdehyde in the intracellular. MNXR62331_i (EC 1.2.1.27), no gene assigned.
- (R)-methylmalonate-semialdehyde ⇌ (S)-methylmalonate semialdehyde in the intracellular. RXN-14056, no gene assigned.
- H(+) + NADH(2-) + isobutyryl-CoA ⇌ CoA + isobutyraldehyde + NAD(+) in the intracellular. MNXR63156_i (EC 1.2.1.10), encoded by MetaCyc_GHSY_3588_MONOMER or MetaCyc_GHSY_3679_MONOMER.
- H(+) + NADH(2-) + isobutyraldehyde ⇌ isobutanol + NAD(+) in the intracellular. MNXR22890_i (EC 1.1.1.1), encoded by MetaCyc_GHSY_1767_MONOMER or MetaCyc_GHSY_3199_MONOMER or MetaCyc_GHSY_397_MONOMER or MetaCyc_GHSY_404_MONOMER or MetaCyc_GHSY_823_MONOMER or MetaCyc_GHSY_903_MONOMER or MetaCyc_GHSY_2383_MONOMER or MetaCyc_GHSY_2764_MONOMER or MetaCyc_GHSY_2807_MONOMER or MetaCyc_GHSY_4945_MONOMER or MetaCyc_GHSY_5107_MONOMER.
- 2 H(+) + NADH(2-) + 3-oxo-24-ethyl-cholest-4-en-26-oate ⇌ 3-oxo-24-ethyl-26-al-cholest-4-ene + H2O + NAD(+) in the intracellular. MNXR22364_i (EC 1.2.1.-), no gene assigned.
- H(+) + NADH(2-) + 3-oxo-24-ethyl-26-al-cholest-4-ene ⇌ 3-oxo-24-ethyl-26-hydroxy-cholest-4-ene + NAD(+) in the intracellular. MNXR22365_i (EC 1.1.1.-), no gene assigned.
- H(+) + NADH(2-) + 3-oxo-24-ethyl-cholest-4-ene + dioxygen ⇌ 3-oxo-24-ethyl-26-hydroxy-cholest-4-ene + H2O + NAD(+) in the intracellular. MNXR22366_i (EC 1.14.13.-), no gene assigned.
- H(+) + NADH(2-) + cholest-5-en-3-one ⇌ cholesterol + NAD(+) in the intracellular. MNXR22309_i (EC 1.1.1.145), encoded by MetaCyc_GHSY_5476_MONOMER.
- H(+) + NADH(2-) + 3-oxo-24-ethyl-cholest-5-ene ⇌ sitosterol + NAD(+) in the intracellular. MNXR22367_i (EC 1.1.1.145), encoded by MetaCyc_GHSY_5476_MONOMER.
- H(+) + NADH(2-) + pregn-5-ene-3,20-dione ⇌ pregnenolone + NAD(+) in the intracellular. MNXR24684_i (EC 1.1.1.145), encoded by MetaCyc_GHSY_5476_MONOMER.
- H(+) + NADH(2-) + a 3-oxo-δ5-steroid ⇌ a 3β-hydroxy-δ5-steroid + NAD(+) in the intracellular. MNXR19173_i (EC 1.1.1.145), encoded by MetaCyc_GHSY_5476_MONOMER.
- H(+) + NADH(2-) + 17alpha-hydroxypregn-5-ene-3,20-dione ⇌ 17alpha-hydroxypregnenolone + NAD(+) in the intracellular. MNXR11285_i (EC 1.1.1.145), encoded by MetaCyc_GHSY_5476_MONOMER.
- H(+) + NADH(2-) + propanoyl-CoA ⇌ CoA + NAD(+) + propanal in the intracellular. MNXR62675_i (EC 1.2.1.-), encoded by MetaCyc_GHSY_3588_MONOMER.
- 4 H(+) + NADH(2-) + 3-oxocholest-4-en-26-oate ⇌ 3-oxocholest-4-en-26-al + H2O + NAD(+) in the intracellular. MNXR62693_i (EC 1.2.1.-), encoded by MetaCyc_GHSY_2078_MONOMER.
- H(+) + NADH(2-) + dioxygen + 3-oxocholest-4-en-26-ol ⇌ 3-oxocholest-4-en-26-al + 2 H2O + NAD(+) in the intracellular. MNXR62694_i (EC 1.1.1.-), encoded by MetaCyc_GHSY_2078_MONOMER.
- H(+) + NADH(2-) + 2D-2,3,5/4,6-pentahydroxycyclohexanone ⇌ myo-inositol + NAD(+) in the intracellular. MNXR37199_i (EC 1.1.1.18), encoded by MetaCyc_GHSY_488_MONOMER or MetaCyc_GHSY_3466_MONOMER.
- H2O + 1D-myo-inositol (2) monophosphate ⇌ myo-inositol + phosphate in the intracellular. MNXR63326_i, no gene assigned.
- H2O + myo-inositol monophosphate ⇌ myo-inositol + phosphate in the intracellular. MNXR37344_i (EC 3.1.3.25), encoded by MetaCyc_GHSY_1357_MONOMER.
- H2O + 1D-myo-inositol 6-phosphate(2-) ⇌ myo-inositol + phosphate in the intracellular. MNXR58022_i (EC 3.1.3.25), no gene assigned.
- myo-inositol + phosphate ⇌ 1D-myo-inositol (5)-monophosphate + H2O in the intracellular. MNXR62244_i (EC 3.1.3.25), no gene assigned.
- H2O + fluoroacetaldehyde + NAD(+) ⇌ 2 H(+) + NADH(2-) + fluoroacetate in the intracellular. fluoroacetaldehyde:NAD+ oxidoreductase (EC 1.2.1.69), no gene assigned.
- H(+) + NADH(2-) + 2-methylbutanal ⇌ 2-methylbutan-1-ol + NAD(+) in the intracellular. MNXR22908_i (EC 1.1.1.1), encoded by MetaCyc_GHSY_1767_MONOMER or MetaCyc_GHSY_3199_MONOMER or MetaCyc_GHSY_397_MONOMER or MetaCyc_GHSY_404_MONOMER or MetaCyc_GHSY_823_MONOMER or MetaCyc_GHSY_903_MONOMER or MetaCyc_GHSY_2383_MONOMER or MetaCyc_GHSY_2764_MONOMER or MetaCyc_GHSY_2807_MONOMER or MetaCyc_GHSY_4945_MONOMER or MetaCyc_GHSY_5107_MONOMER.
- H(+) + NADH(2-) + L-tagatofuranose 6-phosphate(2-) ⇌ galactitol 1-phosphate + NAD(+) in the intracellular. galactitol-1-phosphate:NAD+ oxidoreductase (EC 1.1.1.251), encoded by MetaCyc_GHSY_3200_MONOMER.
- H(+) + NADH(2-) + 3-indoleglycolaldehyde ⇌ NAD(+) + indole-3-glycol in the intracellular. MNXR22689_i (EC 1.1.1.1), encoded by MetaCyc_GHSY_1767_MONOMER or MetaCyc_GHSY_3199_MONOMER or MetaCyc_GHSY_397_MONOMER or MetaCyc_GHSY_404_MONOMER or MetaCyc_GHSY_823_MONOMER or MetaCyc_GHSY_903_MONOMER or MetaCyc_GHSY_2383_MONOMER or MetaCyc_GHSY_2764_MONOMER or MetaCyc_GHSY_2807_MONOMER or MetaCyc_GHSY_4945_MONOMER or MetaCyc_GHSY_5107_MONOMER.
- H(+) + NADH(2-) + (5-hydroxyindol-3-yl)acetaldehyde ⇌ NAD(+) + 5-hydroxytryptophol in the intracellular. MNXR21032_i (EC 1.1.1.1), encoded by MetaCyc_GHSY_1767_MONOMER or MetaCyc_GHSY_3199_MONOMER or MetaCyc_GHSY_397_MONOMER or MetaCyc_GHSY_404_MONOMER or MetaCyc_GHSY_823_MONOMER or MetaCyc_GHSY_903_MONOMER or MetaCyc_GHSY_2383_MONOMER or MetaCyc_GHSY_2764_MONOMER or MetaCyc_GHSY_2807_MONOMER or MetaCyc_GHSY_4945_MONOMER or MetaCyc_GHSY_5107_MONOMER.
- H(+) + 5-hydroxytryptophol glucuronide + UDP ⇌ 5-hydroxytryptophol + UDP-alpha-D-glucuronate(3-) in the intracellular. MNXR62210_i (EC 2.4.1.17), encoded by MetaCyc_GHSY_3110_MONOMER.
- H(+) + UDP + tetraiodothyroacetate ether glucuronide ⇌ UDP-alpha-D-glucuronate(3-) + tetraiodothyroacetate in the intracellular. MNXR62181_i (EC 2.4.1.17), encoded by MetaCyc_GHSY_3110_MONOMER.
- UDP + tetraiodothyroacetate ester glucuronide ⇌ UDP-alpha-D-glucuronate(3-) + tetraiodothyroacetate in the intracellular. MNXR62182_i (EC 2.4.1.17), encoded by MetaCyc_GHSY_3110_MONOMER.
- H(+) + UDP + triiodothyroacetate ether glucuronide ⇌ 3,3',5-triiodothyroacetate + UDP-alpha-D-glucuronate(3-) in the intracellular. MNXR62184_i (EC 2.4.1.17), encoded by MetaCyc_GHSY_3110_MONOMER.
- UDP + triiodothyroacetate ester glucuronide ⇌ 3,3',5-triiodothyroacetate + UDP-alpha-D-glucuronate(3-) in the intracellular. MNXR62183_i (EC 2.4.1.17), encoded by MetaCyc_GHSY_3110_MONOMER.
- H(+) + UDP + mycophenolic acid phenolic glucuronide ⇌ mycophenolate + UDP-alpha-D-glucuronate(3-) in the intracellular. MNXR58379_i (EC 2.4.1.17), encoded by MetaCyc_GHSY_3110_MONOMER.
- UDP + mycophenolic acid O-acyl-glucuronide ⇌ mycophenolate + UDP-alpha-D-glucuronate(3-) in the intracellular. MNXR58378_i (EC 2.4.1.17), encoded by MetaCyc_GHSY_3110_MONOMER.
- H(+) + 3,5,3'-triiodo-L-thyronine phenolic β-D-glucuronide + UDP ⇌ 3,3',5-triiodo-L-thyronine + UDP-alpha-D-glucuronate(3-) in the intracellular. MNXR62178_i (EC 2.4.1.17), encoded by MetaCyc_GHSY_3110_MONOMER.
- H(+) + 3,5,3'-triiodo-L-thyronine acyl β-D-glucuronide + UDP ⇌ 3,3',5-triiodo-L-thyronine + UDP-alpha-D-glucuronate(3-) in the intracellular. MNXR62180_i (EC 2.4.1.17), encoded by MetaCyc_GHSY_3110_MONOMER.
- H(+) + UDP + trans-3-hydroxycotinine-glucuronide ⇌ trans-3-hydroxycotinine + UDP-alpha-D-glucuronate(3-) in the intracellular. MNXR64121_i (EC 2.4.1.17), encoded by MetaCyc_GHSY_3110_MONOMER.
- UDP + a glucuronosylated glucuronoside acceptor ⇌ a non-glucuronosylated glucuronoside acceptor + UDP-alpha-D-glucuronate(3-) in the intracellular. MNXR64214_i (EC 2.4.1.17), encoded by MetaCyc_GHSY_3110_MONOMER.
- H(+) + UDP + L-thyroxine phenolic β-D-glucuronide ⇌ thyroxine + UDP-alpha-D-glucuronate(3-) in the intracellular. MNXR62177_i (EC 2.4.1.17), encoded by MetaCyc_GHSY_3110_MONOMER.
- H(+) + UDP + L-thyroxine acyl β-D-glucuronide ⇌ thyroxine + UDP-alpha-D-glucuronate(3-) in the intracellular. MNXR62179_i (EC 2.4.1.17), encoded by MetaCyc_GHSY_3110_MONOMER.
- UDP + nicotine-glucuronide ⇌ (S)-nicotine + UDP-alpha-D-glucuronate(3-) in the intracellular. MNXR64151_i (EC 2.4.1.17), encoded by MetaCyc_GHSY_3110_MONOMER.
- H(+) + UDP + N-acetyl-serotonin glucuronide ⇌ N-acetylserotonin + UDP-alpha-D-glucuronate(3-) in the intracellular. MNXR62277_i (EC 2.4.1.17), encoded by MetaCyc_GHSY_3110_MONOMER.
- H(+) + UDP + oleanolate 3 beta-D-glucuronoside ⇌ oleanolate + UDP-alpha-D-glucuronate(3-) in the intracellular. MNXR63657_i (EC 2.4.1.17), encoded by MetaCyc_GHSY_3110_MONOMER.
- H(+) + NADH(2-) + 3-methylbutanal ⇌ isoamylol + NAD(+) in the intracellular. 3-Methylbutanol:NAD(P) oxidoreductase (EC 1.1.1.1, 1.1.1.265), encoded by MetaCyc_GHSY_1767_MONOMER or MetaCyc_GHSY_3199_MONOMER or MetaCyc_GHSY_397_MONOMER or MetaCyc_GHSY_404_MONOMER or MetaCyc_GHSY_823_MONOMER or MetaCyc_GHSY_903_MONOMER or MetaCyc_GHSY_2383_MONOMER or MetaCyc_GHSY_2764_MONOMER or MetaCyc_GHSY_2807_MONOMER or MetaCyc_GHSY_4945_MONOMER or MetaCyc_GHSY_5107_MONOMER.
- phytol + NAD(+) ⇌ phytenal: C20H38O + NADH(2-) + H(+) in the intracellular. RXN66-478, encoded by MetaCyc_GHSY_1767_MONOMER or MetaCyc_GHSY_3199_MONOMER or MetaCyc_GHSY_397_MONOMER or MetaCyc_GHSY_404_MONOMER or MetaCyc_GHSY_823_MONOMER or MetaCyc_GHSY_903_MONOMER or MetaCyc_GHSY_2383_MONOMER or MetaCyc_GHSY_2764_MONOMER or MetaCyc_GHSY_2807_MONOMER or MetaCyc_GHSY_4945_MONOMER or MetaCyc_GHSY_5107_MONOMER.
- H(+) + NADH(2-) + 3-methoxy-4-hydroxyphenylglycolaldehyde ⇌ 3-methoxy-4-hydroxyphenylglycol + NAD(+) in the intracellular. MNXR21100_i (EC 1.1.1.1), encoded by MetaCyc_GHSY_1767_MONOMER or MetaCyc_GHSY_3199_MONOMER or MetaCyc_GHSY_397_MONOMER or MetaCyc_GHSY_404_MONOMER or MetaCyc_GHSY_823_MONOMER or MetaCyc_GHSY_903_MONOMER or MetaCyc_GHSY_2383_MONOMER or MetaCyc_GHSY_2764_MONOMER or MetaCyc_GHSY_2807_MONOMER or MetaCyc_GHSY_4945_MONOMER or MetaCyc_GHSY_5107_MONOMER.
- H(+) + NADH(2-) + ketone ⇌ a secondary alcohol + NAD(+) in the intracellular. Secondary_alcohol:NAD+ oxidoreductase (EC 1.1.1.1, 1.1.1.-), encoded by MetaCyc_GHSY_1767_MONOMER or MetaCyc_GHSY_3199_MONOMER or MetaCyc_GHSY_397_MONOMER or MetaCyc_GHSY_404_MONOMER or MetaCyc_GHSY_823_MONOMER or MetaCyc_GHSY_903_MONOMER or MetaCyc_GHSY_2383_MONOMER or MetaCyc_GHSY_2764_MONOMER or MetaCyc_GHSY_2807_MONOMER or MetaCyc_GHSY_4945_MONOMER or MetaCyc_GHSY_5107_MONOMER.
- H(+) + NADH(2-) + 3-methylthiopropanal ⇌ 3-methylthiopropanol + NAD(+) in the intracellular. MNXR22914_i (EC 1.1.1.1), encoded by MetaCyc_GHSY_1767_MONOMER or MetaCyc_GHSY_3199_MONOMER or MetaCyc_GHSY_397_MONOMER or MetaCyc_GHSY_404_MONOMER or MetaCyc_GHSY_823_MONOMER or MetaCyc_GHSY_903_MONOMER or MetaCyc_GHSY_2383_MONOMER or MetaCyc_GHSY_2764_MONOMER or MetaCyc_GHSY_2807_MONOMER or MetaCyc_GHSY_4945_MONOMER or MetaCyc_GHSY_5107_MONOMER.
- H(+) + 2 Fe(2+) + NAD(+) ⇌ NADH(2-) + 2 Fe(3+) in the intracellular. Fe2+:NAD+ oxidoreductase (EC 1.16.1.2, 1.16.1.7), encoded by MetaCyc_GHSY_839_MONOMER.
- 2 Fe(2+) + 2 dioxygen ⇌ 2 Fe(3+) + 2 superoxide in the intracellular. MNXR22215_i, no gene assigned.
- H(+) + Fe(2+) + hydrogen peroxide ⇌ Fe(3+) + H2O + hydroxyl in the intracellular. MNXR62621_i, no gene assigned.
- H(+) + 8-oxo-dGTP ⇌ dGTP(3-) + hydroxyl in the intracellular. MNXR62372_i, no gene assigned.
- H(+) + 8-oxo-GTP ⇌ GTP + hydroxyl in the intracellular. MNXR62371_i, no gene assigned.
- 2 CO(2) + methanethiol + ethene ⇌ 4-methylthio-2-oxobutanoate + hydroxyl in the intracellular. MNXR62620_i, no gene assigned.
- 2 H(+) + 2 superoxide ⇌ hydrogen peroxide + dioxygen in the intracellular. superoxide:superoxide oxidoreductase (EC 1.15.1.1), encoded by MetaCyc_GHSY_2135_MONOMER or MetaCyc_GHSY_2725_MONOMER or MetaCyc_GHSY_4516_MONOMER or MetaCyc_GHSY_4952_MONOMER.
- 2 H(+) + dioxygen + L-tryptophan zwitterion ⇌ N-formylkynurenine in the intracellular. MNXR37809_i (EC 1.13.11.11, 1.13.11.52), encoded by MetaCyc_GHSY_3583_MONOMER.
- H2O + N-formylkynurenine ⇌ 3 H(+) + L-kynurenine zwitterion + formate in the intracellular. MNXR37029_i (EC 3.5.1.9), encoded by MetaCyc_GHSY_3584_MONOMER.
- H2O + GTP ⇌ H(+) + formate + 7,8-dihydroneopterin 3'-triphosphate(4-) in the intracellular. GTP 7,8-8,9-dihydrolase (EC 3.5.4.16), encoded by MetaCyc_GHSY_1085_MONOMER or MetaCyc_GHSY_4332_MONOMER.
- H2O + formyl-L-methionyl peptide ⇌ H(+) + formate + methionyl peptide in the intracellular. Formyl-L-methionyl peptide amidohydrolase (EC 3.5.1.88), encoded by MetaCyc_GHSY_1343_MONOMER or MetaCyc_GHSY_4240_MONOMER.
- formate + 4-amino-5-aminomethyl-2-methylpyrimidine ⇌ formylaminopyrimidine + H2O in the intracellular. MNXR22260_i (EC 3.5.1.-), encoded by MetaCyc_GHSY_884_MONOMER.
- H(+) + N(2)-formyl-N(1)-(5-phospho-D-ribosyl)glycinamide(2-) + ADP + phosphate ⇌ ATP + formate + N(1)-(5-phospho-D-ribosyl)glycinamide(1-) in the intracellular. glycinamide ribonucleotide transformylase (EC 2.1.2.-), encoded by MetaCyc_GHSY_278_MONOMER.
- ADP + an N10-formyl-tetrahydrofolate + phosphate ⇌ a tetrahydrofolate-glutamate + ATP + formate in the intracellular. MNXR22734_i (EC 6.3.4.3), encoded by MetaCyc_GHSY_1982_MONOMER.
- 2 H(+) + H2O + dioxygen + 4-Imidazolone-5-propanoate ⇌ NH4(+) + formate + 4-oxoglutaramate in the intracellular. MNXR63351_i, no gene assigned.
- H2O + formyl-isoglutamine ⇌ formate + L-isoglutamine in the intracellular. MNXR22864_i, no gene assigned.